One subsystem of 29466.62 (emmamglass/PATHGENN), a genome-scale metabolic model of Veillonella parvula: 3 reactions and 1 gene.
The model file names no subsystems; reactions are grouped by the subsystem or pathway that their identifiers have in BiGG, VMH, KEGG or MetaCyc, so a group may be only a fragment of its pathway.
The model names genes by KEGG entries, such as toc:Toce_0214. These are probably homologs, not this organism's own genes.

1. 2-phenyl-1,3-propanediol monocarbamate:NAD+ oxidoreductase, EC 1.1.1.1
   2-Phenyl-1,3-propanediol monocarbamate + NAD ⇌ 3-Carbamoyl-2-phenylpropionaldehyde + NADH + H+  (cytosol)
   Genes: toc:Toce_0214

2. 4-hydroxy-5-phenyltetrahydro-1,3-oxazin-2-one:NAD+ oxidoreductase, EC 1.1.1.1
   4-Hydroxy-5-phenyltetrahydro-1,3-oxazin-2-one + NAD → 5-Phenyl-1,3-oxazinane-2,4-dione + NADH + H+  (cytosol)
   Genes: toc:Toce_0214

3. alcophosphamide:NAD+ oxidoreductase, EC 1.1.1.1
   Aldophosphamide + NADH + H+ ⇌ Alcophosphamide + NAD  (cytosol)
   Genes: toc:Toce_0214

Subsystem: Drug metabolism - cytochrome P450